AA1 (Toepfer-Lab/C7-maize-syncom): Vitamins and Cofactor Biosynthesis
Organism: an organism or community that the file does not name
4 reactions and 2 genes.
The model file names no subsystems; reactions are grouped by the subsystem or pathway that their identifiers have in BiGG, VMH, KEGG or MetaCyc, so a group may be only a fragment of its pathway.

1. Acyl Carrier Protein Synthase (ACPS), EC 3.6.1.-
   CoA + H2O -> 2 H+ + Pantetheine 4'-phosphate + Adenosine 3',5'-bisphosphate  (cytosol)
   Genes: WP_079225168.1

2. Hydroxymethylpyrimidine kinase (CTP) (HMPK2)
   4-Amino-5-hydroxymethyl-2-methylpyrimidine + CTP -> 4-Amino-2-methyl-5-phosphomethylpyrimidine + CDP + H+  (cytosol)
   Genes: WP_079221475.1

3. Hydroxymethylpyrimidine kinase (UTP) (HMPK3)
   4-Amino-5-hydroxymethyl-2-methylpyrimidine + UTP -> 4-Amino-2-methyl-5-phosphomethylpyrimidine + H+ + UDP  (cytosol)
   Genes: WP_079221475.1

4. Hydroxymethylpyrimidine kinase (GTP) (HMPK4)
   4-Amino-5-hydroxymethyl-2-methylpyrimidine + GTP -> 4-Amino-2-methyl-5-phosphomethylpyrimidine + GDP + H+  (cytosol)
   Genes: WP_079221475.1

Genes: WP_079225168.1, WP_079221475.1